oleate biosynthesis II (animals and fungi) in an organism or community that the file does not name
Subsystem of MAG9 (Sahak212/metabolic_models), a genome-scale metabolic model of an organism or community that the file does not name. It holds 14 reactions.

1. Palmitoyl-CoA hydrolase, EC 3.1.2.2
   H2O + Palmitoyl-CoA -> H+ + CoA + Palmitate  (cytosol)

2. decanoyl-CoA hydrolase, EC 3.1.2.2
   H2O + Decanoyl-CoA -> H+ + CoA + Decanoate  (cytosol)

3. lauroyl-CoA hydrolase, EC 3.1.2.2
   H2O + Lauroyl-CoA -> H+ + CoA + ddca  (cytosol)

4. myristoyl-CoA hydrolase, EC 3.1.2.2
   H2O + Myristoyl-CoA -> H+ + CoA + Myristic acid  (cytosol)

5. Stearoyl-CoA hydrolase, EC 3.1.2.2
   H2O + strcoa -> H+ + CoA + ocdca  (cytosol)

6. Icosanoyl-CoA hydrolase, EC 3.1.2.2
   H2O + Icosanoyl-CoA -> 2 H+ + CoA + Arachidic acid  (cytosol)

7. Oleoyl-CoA hydrolase, EC 3.1.2.2
   H2O + Oleoyl-CoA -> H+ + CoA + Oleate  (cytosol)

8. Linoleoyl-CoA hydrolase, EC 3.1.2.2
   H2O + Linoleoyl-CoA -> 2 H+ + CoA + Linoleate  (cytosol)

9. rxn11713, EC 3.1.2.2
   H2O + alpha-Linolenoyl-CoA -> 2 H+ + CoA + Linolenate  (cytosol)

10. rxn11714, EC 3.1.2.2
   H2O + (5Z,8Z,11Z,14Z,17Z)-Icosapentaenoyl-CoA -> 2 H+ + CoA + Eicosapentaenoic acid  (cytosol)

11. rxn11715, EC 3.1.2.2
   H2O + (4Z,7Z,10Z,13Z,16Z,19Z)-Docosahexaenoyl-CoA -> 2 H+ + CoA + Docosahexaenoic acid  (cytosol)

12. rxn11716, EC 3.1.2.2
   H2O + gamma-Linolenoyl-CoA -> 2 H+ + CoA + Gamolenic acid  (cytosol)

13. rxn11717, EC 3.1.2.2
   H2O + 8,11,14-Icosatrienoyl-CoA -> 2 H+ + CoA + 8,11,14-Icosatrienoate  (cytosol)

14. rxn11718, EC 3.1.2.2
   H2O + Arachidonyl-CoA -> 2 H+ + CoA + Arachidonate  (cytosol)